Drug metabolism in Bacteroides sp 9 1 42FAA
Subsystem of AGORA2 Bacteroides sp 9 1 42FAA, a genome-scale metabolic model of Bacteroides sp 9 1 42FAA, version 2.01. It holds 177 reactions and 2 genes.

1. 1-hydroxy S-ibuprofen beta-glucuronidase  extracellular, periplasmatic (1HIBUP_S_GLCAASEepp)
   1-hydroxy S-ibuprofen-glucuronide + Water => 1-hydroxy S-ibuprofen + D-glucuronate + proton  (periplasm)

2. 1-OH-midazolam-glucuronide beta-glucuronidase  extracellular, periplasmatic (1HMDGLUC_GLCAASEepp)
   1-OH-midazolam-glucuronide + Water => 1-OH-midazolam + D-glucuronate  (periplasm)

3. 2-hydroxy-atorvastatin-acyl-glucuronide beta-glucuronidase  extracellular, periplasmatic (2HATVACIDGLUC_GLCAASEepp)
   2-hydroxy-atorvastatin-acyl-glucuronide + Water => 2-hydroxy-atorvastatin-acid / ortho-hydroxy-atorvastatin acid + D-glucuronate + proton  (periplasm)

4. 2-hydroxy-atorvastatin-lactone-glucuronide beta-glucuronidase  extracellular, periplasmatic (2HATVLACGLUC_GLCAASEepp)
   2-hydroxy-atorvastatin-lactone-glucuronide + Water => 2-hydroxy-atorvastatin-lactone / ortho-hydroxy-atorvastatin lactone + D-glucuronate  (periplasm)

5. 2-hydroxy-S-ibuprofen beta-glucuronidase  extracellular, periplasmatic (2HIBUP_S_GLCAASEepp)
   2-hydroxy S-ibuprofen-glucuronide + Water => 2-hydroxy-S-ibuprofen + D-glucuronate + proton  (periplasm)

6. 2-Hydroxy Carbamazepine Glucuronide beta-glucuronidase  extracellular, periplasmatic (2OH_CBZ_GLC_GLCAASEepp)
   2-Hydroxy Carbamazepine Glucuronide + Water => 2-Hydroxycarbamazepine + D-glucuronate  (periplasm)

7. 2-Hydroxymetronidazole Glucuronide beta-glucuronidase  extracellular, periplasmatic (2OH_MTZ_GLC_GLCAASEepp)
   2-Hydroxymetronidazole Glucuronide + Water => 2-Hydroxymetronidazole + D-glucuronate  (periplasm)

8. 3-hydroxy S-ibuprofen beta-glucuronidase  extracellular, periplasmatic (3HIBUP_S_GLCAASEepp)
   3-hydroxy S-ibuprofen-glucuronide + Water => 3-hydroxy S-ibuprofen + D-glucuronate + proton  (periplasm)

9. 3-Hydroxy Carbamazepine Glucuronide beta-glucuronidase  extracellular, periplasmatic (3OH_CBZ_GLC_GLCAASEepp)
   3-Hydroxy Carbamazepine Glucuronide + Water => 3-Hydroxycarbamazepine + D-glucuronate  (periplasm)

10. 3-Hydroxydesloratadine Glucuronide beta-glucuronidase  extracellular, periplasmatic (3OH_DLOR_GLC_GLCAASEepp)
   3-Hydroxydesloratadine Glucuronide + Water => 3-Hydroxydesloratadine + D-glucuronate  (periplasm)

11. 3-Hydroxy N-Desethylamiodarone Glucuronide (3-Hydroxy_MDEA_Glc) (M15) beta-glucuronidase  extracellular, periplasmatic (3OH_MDEA_GLC_GLCAASEepp)
   3-Hydroxy N-Desethylamiodarone Glucuronide (3-Hydroxy_MDEA_Glc) (M15) + Water => 3-Hydroxy N-Desethylamiodarone (3-Hydroxy_MDEA) (M8) + D-glucuronate  (periplasm)

12. 3-Hydroxymorphinan O-Glucuronide beta-glucuronidase  extracellular, periplasmatic (3OH_MXN_GLC_GLCAASEepp)
   3-Hydroxymorphinan O-Glucuronide + Water => 3-Hydroxymorphinan + D-glucuronate  (periplasm)

13. 4-Dehydroxytempol 1-O-Glucuronide beta-glucuronidase  extracellular, periplasmatic (4DH_TPNO_1GLC_GLCAASEepp)
   4-Dehydroxytempol 1-O-Glucuronide + Water => 4-Dehydroxytempol + D-glucuronate + proton  (periplasm)

14. 4-OH-midazolam-glucuronide beta-glucuronidase  extracellular, periplasmatic (4HMDGLUC_GLCAASEepp)
   4-OH-midazolam-glucuronide + Water => 4-OH-midazolam + D-glucuronate  (periplasm)

15. 4-Hydroxydiclofenac Glucuronide beta-glucuronidase  extracellular, periplasmatic (4OH_DCF_GLC_GLCAASEepp)
   4-Hydroxydiclofenac Glucuronide + Water => 4-Hydroxydiclofenac + D-glucuronate + proton  (periplasm)

16. 4-Hydroxybenzyl Ketoprofen Glucuronide beta-glucuronidase  extracellular, periplasmatic (4OH_KP_GLC_GLCAASEepp)
   4-Hydroxybenzyl Ketoprofen Glucuronide + Water => 4-Hydroxybenzyl Ketoprofen + D-glucuronate + proton  (periplasm)

17. 4-Hydroxy Levamisole Glucuronide beta-glucuronidase  extracellular, periplasmatic (4OH_LEVOLE_GLC_GLCAASEepp)
   4-Hydroxy Levamisole Glucuronide + Water => 4-Hydroxy Levamisole (M1) + D-glucuronate  (periplasm)

18. 4-Hydroxymethamphetamine Glucuronide beta-glucuronidase  extracellular, periplasmatic (4OH_METH_GLC_GLCAASEepp)
   4-Hydroxymethamphetamine Glucuronide + Water => 4-Hydroxymethamphetamine + D-glucuronate + proton  (periplasm)

19. 4-Hydroxypropranolol Glucuronide beta-glucuronidase  extracellular, periplasmatic (4OH_PROPL_GLC_GLCAASEepp)
   4-Hydroxypropranolol Glucuronide + Water => 4-Hydroxypropanolol + D-glucuronate  (periplasm)

20. 4-Hydroxy Triazolam Glucuronide beta-glucuronidase  extracellular, periplasmatic (4OH_TRZ_GLC_GLCAASEepp)
   4-Hydroxy Triazolam Glucuronide + Water => 4-Hydroxytriazolam + D-glucuronate  (periplasm)

21. 4-Hydroxyvoriconazole Glucuronide beta-glucuronidase  extracellular, periplasmatic (4OH_VCZ_GLC_GLCAASEepp)
   4-Hydroxyvoriconazole Glucuronide + Water => 4-Hydroxyvoriconazole + D-glucuronate + proton  (periplasm)

22. 5-hydroxy-fluvastatin-glucuronide beta-glucuronidase  extracellular, periplasmatic (5OHFVSGLU_GLCAASEepp)
   5-hydroxy-fluvastatin-glucuronide + Water => 5-hydroxy-fluvastatin + D-glucuronate  (periplasm)

23. 5-Hydroxy-Sulfapyridine-O-Glucuronide beta-glucuronidase  extracellular, periplasmatic (5OH_SULFP_GLC_GLCAASEepp)
   5-Hydroxy-Sulfapyridine-O-Glucuronide + Water => 5-Hydroxy-Sulfapyridine + D-glucuronate + proton  (periplasm)

24. 6-beta-OH-gliclazide-glucuronide beta-glucuronidase  extracellular, periplasmatic (6BHGLZGLC_GLCAASEepp)
   6-beta-OH-gliclazide-glucuronide + Water => 6-beta-OH-gliclazide + D-glucuronate  (periplasm)

25. 6-hydroxy-fluvastatin-glucuronide beta-glucuronidase  extracellular, periplasmatic (6OHFVSGLU_GLCAASEepp)
   6-hydroxy-fluvastatin-glucuronide + Water => 6-hydroxy-fluvastatin + D-glucuronate  (periplasm)

26. 7-beta-OH-gliclazide beta-glucuronidase  extracellular, periplasmatic (7BHGLZ_GLCAASEepp)
   7-beta-OH-gliclazide-glucuronide + Water => 7-beta-OH-gliclazide + D-glucuronate  (periplasm)

27. 7-hydroxy-Efavirenz Glucuronide beta-glucuronidase  extracellular, periplasmatic (7OH_EFV_GLC_GLCAASEepp)
   7-hydroxy-Efavirenz Glucuronide + Water => 7-hydroxy-Efavirenz + D-glucuronate + proton  (periplasm)

28. 8 14-Dihydroxyefavirenz Glucuronide beta-glucuronidase  extracellular, periplasmatic (814DIOH_EFV_GLC_GLCAASEepp)
   8,14-Dihydroxyefavirenz Glucuronide + Water => 8,14-Dihydroxyefavirenz + D-glucuronate + proton  (periplasm)

29. 8-hydroxy-Efavirenz Glucuronide beta-glucuronidase  extracellular, periplasmatic (8OH_EFV_GLC_GLCAASEepp)
   8-hydroxy-Efavirenz Glucuronide + Water => 8-hydroxy-Efavirenz + D-glucuronate + proton  (periplasm)

30. Acetaminophen glucuronide beta-glucuronidase  extracellular, periplasmatic (ACMPGLU_GLCAASEepp)
   Acetaminophen glucuronide + Water => acetaminophen/ paracetamol + D-glucuronate  (periplasm)

31. Acetaminophen Glucuronide beta-glucuronidase  extracellular, periplasmatic (ACMP_GLC_GLCAASEepp)
   Acetaminophen Glucuronide + Water => acetaminophen/ paracetamol + D-glucuronate  (periplasm)

32. Acetyl 4-Aminobenzoylglycine Glucuronide beta-glucuronidase  extracellular, periplasmatic (AC_AMN_B_GLY_GLC_GLCAASEepp)
   Acetyl 4-Aminobenzoylglycine Glucuronide + Water => Acetyl 4-Aminobenzoylglycine + D-glucuronate  (periplasm)

33. Glycerone Phosphate Phosphohydrolase (Fostamatinib), periplasmatic (ALKP_R788epp)
   O2 [periplasm] + R788 (Fostamatinib) [periplasm] => Carbon dioxide [periplasm] + proton [cytosol] + hydrogenphosphate [cytosol] + R406 [periplasm]

34. 4-Hydroxyalprazolam Glucuronide beta-glucuronidase  extracellular, periplasmatic (ALPZ_4OH_GLC_GLCAASEepp)
   4-Hydroxyalprazolam Glucuronide + Water => 4-Hydroxyalprazolam + D-glucuronate  (periplasm)

35. Alpha-Hydroxyalprazolam Glucuronide beta-glucuronidase  extracellular, periplasmatic (ALPZ_AOH_GLC_GLCAASEepp)
   Alpha-Hydroxyalprazolam Glucuronide + Water => Alpha-Hydroxyalprazolam + D-glucuronate  (periplasm)

36. Desmethylalfentanil Glucuronide (AM14 Glucuronide) beta-glucuronidase  extracellular, periplasmatic (AM14_GLC_GLCAASEepp)
   Desmethylalfentanil Glucuronide (AM14 Glucuronide) + Water => Desmethylalfentanil (AM14) + D-glucuronate + proton  (periplasm)

37. AM1c-glucuronide (cyclosporine) beta-glucuronidase  extracellular, periplasmatic (AM1CGLC_GLCAASEepp)
   AM1c-glucuronide (cyclosporine) + Water => AM1c (cyclosporine) + D-glucuronate  (periplasm)

38. N-(4-Hydroxyphenyl)Propanamide Glucuronide (AM5 Glucuronide) beta-glucuronidase  extracellular, periplasmatic (AM5_GLC_GLCAASEepp)
   N-(4-Hydroxyphenyl)Propanamide Glucuronide (AM5 Glucuronide) + Water => N-(4-Hydroxyphenyl)Propanamide (AM5) + D-glucuronate + proton  (periplasm)

39. Desmethylnoralfentanil Glucuronide (AM6 Glucuronide) beta-glucuronidase  extracellular, periplasmatic (AM6_GLC_GLCAASEepp)
   Desmethylnoralfentanil Glucuronide (AM6 Glucuronide) + Water => Desmethylnoralfentanil (AM6) + D-glucuronate + proton  (periplasm)

40. Carboxylamiodarone Glucuronide (M19) beta-glucuronidase  extracellular, periplasmatic (AMIO_C_GLC_GLCAASEepp)
   Carboxylamiodarone Glucuronide (M19) + Water => Carboxylamiodarone (M12) + D-glucuronate + proton  (periplasm)

41. Amiodarone Glucuronide (M16) beta-glucuronidase  extracellular, periplasmatic (AMIO_GLC_GLCAASEepp)
   Amiodarone Glucuronide (M16) + Water => Amiodarone + D-glucuronate + proton  (periplasm)

42. Amantadine M6 Glucuronide beta-glucuronidase  extracellular, periplasmatic (AMNTD_M6_GLC_GLCAASEepp)
   Amantadine M6 Glucuronide + Water => Oxidation Product Of M3 M6 + D-glucuronate  (periplasm)

43. 4-Aminobenzoylglycine Glucuronide beta-glucuronidase  extracellular, periplasmatic (AMN_B_GLY_GLC_GLCAASEepp)
   4-Aminobenzoylglycine Glucuronide + Water => 4-Aminobenzoylglycine + D-glucuronate  (periplasm)

44. atorvastatin-acyl-glucuronide / G2 beta-glucuronidase  extracellular, periplasmatic (ATVACYLGLUC_GLCAASEepp)
   atorvastatin-acyl-glucuronide / G2 => atorvastatin-lactone + D-glucuronate  (periplasm)

45. atorvastatin-ether-glucuronide -G1 beta-glucuronidase  extracellular, periplasmatic (ATVETHGLUC_GLCAASEepp)
   atorvastatin-ether-glucuronide -G1 + 2 Water => atorvastatin-acid + 2 D-glucuronate  (periplasm)

46. atorvastatin-lactone-ether-glucuronide / G3 beta-glucuronidase  extracellular, periplasmatic (ATVLACGLUC_GLCAASEepp)
   atorvastatin-lactone-ether-glucuronide / G3 + Water => atorvastatin-lactone + D-glucuronate  (periplasm)

47. Bis-(P-Hydroxy-Phenyl)-Pyridyl-2-Methane Glucuronide beta-glucuronidase  extracellular, periplasmatic (BHPM_GLC_GLCAASEepp)
   Bis-(P-Hydroxy-Phenyl)-Pyridyl-2-Methane Glucuronide + Water => (Bis-(P-Hydroxyphenyl)-Pyridyl-2-Methane + D-glucuronate + proton  (periplasm)

48. BILR M10 beta-glucuronidase  extracellular, periplasmatic (BILR_M10_GLCAASEepp)
   BILR M10 + Water => BILR 355 + D-glucuronate + proton  (periplasm)

49. BILR M12 beta-glucuronidase  extracellular, periplasmatic (BILR_M12_GLCAASEepp)
   BILR M12 + Water => BILR M7 + D-glucuronate + proton  (periplasm)

50. BILR M15 beta-glucuronidase  extracellular, periplasmatic (BILR_M15_GLCAASEepp)
   BILR M15 + Water => BILR M14 + D-glucuronate + proton  (periplasm)

51. BILR M16 beta-glucuronidase  extracellular, periplasmatic (BILR_M16_GLCAASEepp)
   BILR M16 + Water => BILR 355 + D-glucuronate + proton  (periplasm)

52. Bosentan Glucuronide beta-glucuronidase  extracellular, periplasmatic (BSN_GLC_GLCAASEepp)
   Bosentan Glucuronide + Water => Bosentan + D-glucuronate + proton  (periplasm)

53. Benzoic acid glucuronide beta-glucuronidase  extracellular, periplasmatic (BZ_GLC_GLCAASEepp)
   Benzoic Acid Glucuronide + Water => benzoate + D-glucuronate + proton  (periplasm)

54. S-carboxy ibuprofen beta-glucuronidase  extracellular, periplasmatic (CARIBUP_S_GLCAASEepp)
   S-carboxy ibuprofen glucuronide + Water => S-carboxy ibuprofen + D-glucuronate + proton  (periplasm)

55. Carbamazepine Glucuronide beta-glucuronidase  extracellular, periplasmatic (CBZ_GLC_GLCAASEepp)
   Carbamazepine Glucuronide + Water => Carbamazepine + D-glucuronate  (periplasm)

56. CD6168 Glucuronide beta-glucuronidase  extracellular, periplasmatic (CD6168_GLC_GLCAASEepp)
   CD6168 Glucuronide + Water => CD6168 + D-glucuronate + 2 proton  (periplasm)

57. Chloramphenicol 3-Glucuronide beta-glucuronidase  extracellular, periplasmatic (CHLPHNCL_GLC_GLCAASEepp)
   Chloramphenicol 3-Glucuronide + Water => Chloramphenicol + D-glucuronate  (periplasm)

58. Carboxycelecoxib Glucuronide beta-glucuronidase  extracellular, periplasmatic (CLCXB_C_GLC_GLCAASEepp)
   Carboxycelecoxib Glucuronide + Water => Carboxycelecoxib + D-glucuronate + proton  (periplasm)

59. Celecoxib Glucuronide beta-glucuronidase  extracellular, periplasmatic (CLCXB_GLC_GLCAASEepp)
   Celecoxib Glucuronide + Water => Celecoxib + D-glucuronate  (periplasm)

60. Clopidogrel Acyl-Beta-D-Glucuronide beta-glucuronidase  extracellular, periplasmatic (CLOBI_GLC_GLCAASEepp)
   Clopidogrel Acyl-Beta-D-Glucuronide + Water => Clopidogrel Carboxylic Acid + D-glucuronate  (periplasm)

61. cerivastatin-M1-glucuronide beta-glucuronidase  extracellular, periplasmatic (CVM1GLUC_GLCAASEepp)
   cerivastatin-M1-glucuronide + Water => cerivastatin-M1 + D-glucuronate  (periplasm)

62. cerivastatin-M23-glucuronide beta-glucuronidase  extracellular, periplasmatic (CVM23GLUC_GLCAASEepp)
   cerivastatin-M23-glucuronide + Water => cerivastatin-M23 + D-glucuronate  (periplasm)

63. Deaminated Amiodarone Glucuronide (M14) beta-glucuronidase  extracellular, periplasmatic (DAA_GLC_GLCAASEepp)
   Deaminated Amiodarone Glucuronide (M14) + Water => Deaminated Amiodarone (M5) + D-glucuronate  (periplasm)

64. Diclofenac Acyl Glucuronide beta-glucuronidase  extracellular, periplasmatic (DCF_GLC_GLCAASEepp)
   Diclofenac Acyl Glucuronide + Water => Diclofenac + D-glucuronate + proton  (periplasm)

65. Di-N-Desethylamiodarone Glucuronide Conjugate (DDEA_Glc) beta-glucuronidase  extracellular, periplasmatic (DDEA_GLC_GLCAASEepp)
   Di-N-Desethylamiodarone Glucuronide Conjugate (DDEA_Glc) + Water => Di-N-Desethylamiodarone (DDEA) + D-glucuronate  (periplasm)

66. Desmethylastemozole Glucuronide beta-glucuronidase  extracellular, periplasmatic (DES_ASTZL_GLC_GLCAASEepp)
   Desmethylastemozole Glucuronide + Water => Desmethylastemizole + D-glucuronate  (periplasm)

67. Cytidine Deaminase (Gemcitabine) (DFDCYTDD)
   Gemcitabine + Water + proton => 2,2-Difluorodeoxyuridine + Ammonium  (cytosol)
   Genes: 457395.6.2363.peg

68. Digoxin 16-Glucuronide beta-glucuronidase  extracellular, periplasmatic (DIGOXIN_GLC_GLCAASEepp)
   Digoxin 16-Glucuronide + Water => Digoxin + D-glucuronate + proton  (periplasm)

69. Deleobuvir Glucuronide beta-glucuronidase  extracellular, periplasmatic (DLB_GLC_GLCAASEepp)
   Deleobuvir Glucuronide + Water => Deleobuvir + D-glucuronate + 2 proton  (periplasm)

70. Donepezil Metabolite M11 beta-glucuronidase  extracellular, periplasmatic (DNPZ_M11_GLCAASEepp)
   Donepezil Metabolite M11 + Water => 6-O-Desmethyldonepezil + D-glucuronate  (periplasm)

71. Donepezil Metabolite M12 beta-glucuronidase  extracellular, periplasmatic (DNPZ_M12_GLCAASEepp)
   Donepezil Metabolite M12 + Water => 5-O-Desmethyl Donepezil + D-glucuronate  (periplasm)

72. Donepezil Metabolite M13 beta-glucuronidase  extracellular, periplasmatic (DNPZ_M13_GLCAASEepp)
   Donepezil Metabolite M13 + Water => Donepezil Metabolite M9 + D-glucuronate  (periplasm)

73. Donepezil Metabolite M14 beta-glucuronidase  extracellular, periplasmatic (DNPZ_M14_GLCAASEepp)
   Donepezil Metabolite M14 + Water => Donepezil Metabolite M9 + D-glucuronate  (periplasm)

74. Etravarine Dihydroxylated Glucuronide beta-glucuronidase  extracellular, periplasmatic (DOH_ETR_GLC_GLCAASEepp)
   Etravarine Dihydroxylated Glucuronide + Water => Etravarine Dihydroxylated (M4, M5, M6) + D-glucuronate + proton  (periplasm)

75. Dihydroxyvoriconazole Glucuronide beta-glucuronidase  extracellular, periplasmatic (DOH_VCZ_GLC_GLCAASEepp)
   Dihydroxyvoriconazole Glucuronide + Water => Dihydroxyvoriconazole + D-glucuronate + proton  (periplasm)

76. Dextrorphan O-Glucuronide beta-glucuronidase  extracellular, periplasmatic (DXO_GLC_GLCAASEepp)
   Dextrorphan O-Glucuronide + Water => Dextrorphan + D-glucuronate + proton  (periplasm)

77. Efavirenz Glucuronide beta-glucuronidase  extracellular, periplasmatic (EFV_GLC_GLCAASEepp)
   Efavirenz Glucuronide + Water => Efavirenz + D-glucuronate + proton  (periplasm)

78. Eltrombopag Glucuronide (M2) beta-glucuronidase  extracellular, periplasmatic (ELTR_GLC_GLCAASEepp)
   Eltrombopag Glucuronide (M2) + Water => Eltrombopag + D-glucuronate + proton  (periplasm)

79. Eltrombopag M4 (Glucuronide Conjugate) beta-glucuronidase  extracellular, periplasmatic (ELTR_M4_GLCAASEepp)
   Eltrombopag M4 (Glucuronide Conjugate) + Water => D-glucuronate + proton + Sb_Y (Intermediate Of M4)  (periplasm)

80. Estradiol-17-glucuronide beta-glucuronidase  extracellular, periplasmatic (ESTRADIOLGLC_GLCAASEepp)
   17beta-estradiol 3-glucosiduronic acid + Water => Estradiol c + D-glucuronate + proton  (periplasm)

81. Estriol-16-glucuronide beta-glucuronidase  extracellular, periplasmatic (ESTRIOLGLC_GLCAASEepp)
   16-Glucuronide-estriol + Water => Estriol c + D-glucuronate + proton  (periplasm)

82. Estrone-3-glucuronide beta-glucuronidase  extracellular, periplasmatic (ESTRONEGLC_GLCAASEepp)
   estrone 3-glucosiduronic acid + Water => Estrone cytosol + D-glucuronate + proton  (periplasm)

83. Ezetimibe Glucuronide beta-glucuronidase  extracellular, periplasmatic (EZTMB_GLC_GLCAASEepp)
   Ezetimibe Glucuronide + Water => Ezetimibe + D-glucuronate  (periplasm)

84. fluvstatin-glucuronide beta-glucuronidase  extracellular, periplasmatic (FVSGLUC_GLCAASEepp)
   fluvstatin-glucuronide + Water => fluvastatin + D-glucuronate  (periplasm)

85. des-isopropyl-dihydro-fluvastatin-tetranor-glucuronide beta-glucuronidase  extracellular, periplasmatic (FVSTETGLU_GLCAASEepp)
   des-isopropyl-dihydro-fluvastatin-tetranor-glucuronide + Water => des-isopropyl-dihydro-fluvastatin-tetranor + D-glucuronate  (periplasm)

86. B-Galactosidase (Lactulose), Extracellular, periplasmatic (GALASE_LACTLepp)
   Water + Lactulose => D-Fructose + D-Galactose  (periplasm)

87. Glycocholate hydrolysis by bile salt hydrolase (EC 3.5.1.24), periplasmatic (GCHOLBHSepp)
   glycocholate + Water => Cholate + Glycine + proton  (periplasm)

88. Galantamine Glucuronide beta-glucuronidase  extracellular, periplasmatic (GLTMN_GLC_GLCAASEepp)
   Galantamine Glucuronide + Water => D-glucuronate + Galantamine  (periplasm)

89. Gemfibrozil 1-O-Beta-Glucuronide beta-glucuronidase  extracellular, periplasmatic (GMFL_GLC_GLCAASEepp)
   Gemfibrozil 1-O-Beta-Glucuronide + Water => D-glucuronate + Gemfibrozil + proton  (periplasm)

90. M3 Glucuronide beta-glucuronidase  extracellular, periplasmatic (GMFL_MIII_GLC_GLCAASEepp)
   M3 Glucuronide + Water => D-glucuronate + Gemfibrozil M3 (Benzoic Acid Metabolite) + proton  (periplasm)

91. M2 Glucuronide beta-glucuronidase  extracellular, periplasmatic (GMFL_MII_GLC_GLCAASEepp)
   M2 Glucuronide + Water => D-glucuronate + Gemfibrozil M2 (Benzyl Alcohol Metabolite) + proton  (periplasm)

92. M1 Glucuronide beta-glucuronidase  extracellular, periplasmatic (GMFL_MI_GLC_GLCAASEepp)
   M1 Glucuronide + Water => D-glucuronate + Gemfibrozil M1 (4-Ring Hydroxylated Metabolite) + proton  (periplasm)

93. glucuronide-thiomethyl-acetaminophen conjugate beta-glucuronidase  extracellular, periplasmatic (GTACMP_GLCAASEepp)
   glucuronide-thiomethyl-acetaminophen conjugate + Water => D-glucuronate + thiomethyl-conjugate-acetaminophen  (periplasm)

94. H+/K+ Gastric/Non-Gastric P-ATPase And ABC ATPase, periplasmatic (HKtpp), EC 3.6.3.10, 3.6.3.12
   ATP [cytosol] + Water [cytosol] + potassium [periplasm] => ADP [cytosol] + proton [periplasm] + potassium [cytosol] + hydrogenphosphate [cytosol]

95. Hesperetin 3 7-Diglucuronide beta-glucuronidase  extracellular, periplasmatic (HST_37_DIGLC_GLCAASEe2pp)
   Water + Hesperetin 3,7-Diglucuronide => D-glucuronate + Hesperetin 3-O-Glucuronide (Aglycone Of Hesperidin)  (periplasm)

96. Hesperetin 3-O-Glucuronide (Aglycone Of Hesperidin) beta-glucuronidase  extracellular, periplasmatic (HST_3_GLC_GLCAASEepp)
   Water + Hesperetin 3-O-Glucuronide (Aglycone Of Hesperidin) => D-glucuronate + Hesperetin  (periplasm)

97. Hesperetin 3 7-Diglucuronide beta-glucuronidase  extracellular, periplasmatic (HST_37_DIGLC_GLCAASEepp)
   Water + Hesperetin 3,7-Diglucuronide => D-glucuronate + Hesperetin 7-O-Glucuronide (Aglycone Of Hesperidin)  (periplasm)

98. Hesperetin 7-O-Glucuronide (Aglycone Of Hesperidin) beta-glucuronidase  extracellular, periplasmatic (HST_7_GLC_GLCAASEepp)
   Water + Hesperetin 7-O-Glucuronide (Aglycone Of Hesperidin) => D-glucuronate + Hesperetin  (periplasm)

99. Hesperetin 3-O-Glucuronide 7-Sulfate beta-glucuronidase  extracellular, periplasmatic (HST_3GLC_7S_GLCAASEepp)
   Water + Hesperetin 3-O-Glucuronide 7-Sulfate => D-glucuronate + proton + Hesperetin 7-O-Sulfate  (periplasm)

100. Hesperetin 7-O-Glucuronide 3-Sulfate beta-glucuronidase  extracellular, periplasmatic (HST_7GLC_3S_GLCAASEepp)
   Water + Hesperetin 7-O-Glucuronide 3-Sulfate => D-glucuronate + proton + Hesperetin 3-O-Sulfate  (periplasm)

101. ibuprofen acyl glucuronide beta-glucuronidase  extracellular, periplasmatic (IBUPGLUC_GLCAASEepp)
   Water + ibuprofen acyl glucuronide => D-glucuronate + proton + ibuprofen-S  (periplasm)

102. Indomethacin Glucuronide beta-glucuronidase  extracellular, periplasmatic (IMN_GLC_GLCAASEepp)
   Water + Indomethacin Glucuronide => D-glucuronate + proton + Indomethacin  (periplasm)

103. Indanyl Glucuronide M1 beta-glucuronidase  extracellular, periplasmatic (INV_M1_GLCAASEepp)
   Water + Indanyl Glucuronide M1 => D-glucuronate + proton + Indinavir  (periplasm)

104. Isosorbide 5-Mononitrate 2-Beta-D-Glucuronide beta-glucuronidase  extracellular, periplasmatic (ISOSORBIDE_5MN_GLC_GLCAASEepp)
   Water + Isosorbide 5-Mononitrate 2-Beta-D-Glucuronide => D-glucuronate + Isosorbide 5-Mononitrate  (periplasm)

105. Ketoprofen Glucuronide beta-glucuronidase  extracellular, periplasmatic (KPROFEN_GLC_GLCAASEepp)
   Water + Ketoprofen Glucuronide => D-glucuronate + proton + Ketoprofen (2-(3-Benzoylphenyl)Propionic Acid)  (periplasm)

106. Losartan-N1-glucuronide beta-glucuronidase  extracellular, periplasmatic (LSTN1GLUC_GLCAASEepp)
   Water + Losartan-N1-glucuronide => D-glucuronate + proton + Losartan  (periplasm)

107. Losartan-M4 (glucuronide derivative) beta-glucuronidase  extracellular, periplasmatic (LSTNM4_GLCAASEepp)
   Water + Losartan-M4 (glucuronide derivative) => D-glucuronate + proton + Losartan-E3174/ losartan-M6  (periplasm)

108. Losartan-N2-glucuronide / Losartan-M7 beta-glucuronidase  extracellular, periplasmatic (LSTNM7_GLCAASEepp)
   Water + Losartan-N2-glucuronide / Losartan-M7 => D-glucuronate + proton + Losartan  (periplasm)

109. Midazolam-glucuronide beta-glucuronidase  extracellular, periplasmatic (MDZGLC_GLCAASEepp)
   Water + Midazolam-Glucuronide => D-glucuronate + Midazolam  (periplasm)

110. Midazolam Glucuronide beta-glucuronidase  extracellular, periplasmatic (MDZ_GLC_GLCAASEepp)
   Water + Midazolam Glucuronide => D-glucuronate + Midazolam  (periplasm)

111. Misonidazole Glucuronide beta-glucuronidase  extracellular, periplasmatic (MISO_GLC_GLCAASEepp)
   Water + Misonidazole Glucuronide => D-glucuronate + Misonidazole  (periplasm)

112. Morphine 3-Glucuronide beta-glucuronidase  extracellular, periplasmatic (MRPHN_3GLC_GLCAASEepp)
   Water + Morphine 3-Glucuronide => D-glucuronate + proton + Morphine  (periplasm)

113. Morphine 6-Glucuronide beta-glucuronidase  extracellular, periplasmatic (MRPHN_6GLC_GLCAASEepp)
   Water + Morphine 6-Glucuronide => D-glucuronate + proton + Morphine  (periplasm)

114. Metronidazole Beta-D-Glucuronide beta-glucuronidase  extracellular, periplasmatic (MTZ_GLC_GLCAASEepp)
   Water + Metronidazole Beta-D-Glucuronide => D-glucuronate + Metronidazole  (periplasm)

115. Nisoldipine (M5) Glucuronide beta-glucuronidase  extracellular, periplasmatic (NSLDP_M5_GLC_GLCAASEepp)
   Water + Nisoldipine (M5) Glucuronide => D-glucuronate + proton + Nisoldipine (M5)  (periplasm)

116. Norverapamil Glucuronide beta-glucuronidase  extracellular, periplasmatic (NVERP_GLC_GLCAASEepp)
   Water + proton + Norverapamil Glucuronide => D-glucuronate + Norverapamil  (periplasm)

117. N-Hydroxylated Phenacetin Glucuronide beta-glucuronidase  extracellular, periplasmatic (N_OH_PHTN_GLC_GLCAASEepp)
   N-Hydroxylated Phenacetin Glucuronide + Water => N-Hydroxylated Phenacetin + D-glucuronate  (periplasm)

118. O-Desmethylepigalantamine Glucuronide beta-glucuronidase  extracellular, periplasmatic (ODSM_EGLTMN_GLC_GLCAASEepp)
   Water + O-Desmethylepigalantamine Glucuronide => D-glucuronate + O-Desmethylepigalantamine  (periplasm)

119. O-Desmethylgalantamine Glucuronide beta-glucuronidase  extracellular, periplasmatic (ODSM_GLTMN_GLC_GLCAASEepp)
   Water + O-Desmethylgalantamine Glucuronide => D-glucuronate + O-Desmethylgalantamine  (periplasm)

120. Etravarine Monohydroxylated Glucuronide (M7) beta-glucuronidase  extracellular, periplasmatic (OH_ETR_GLC_GLCAASEepp)
   Water + Etravarine Monohydroxylated Glucuronide (M7) => D-glucuronate + proton + Etravarine Monohydroxylated (M1, M2, M3)  (periplasm)

121. Phenobarbital O-Glucuronide beta-glucuronidase  extracellular, periplasmatic (OH_PBL_GLC_GLCAASEepp)
   Water + Phenobarbital O-Glucuronide => D-glucuronate + P-Hydroxyphenobarbital  (periplasm)

122. 3-(3-hydroxyphenyl)propionate glucuronide beta-glucuronidase  extracellular, periplasmatic (PHPPA_GLC_GLCAASEepp)
   Water + 3-(3-Hydroxyphenyl)Propionate Glucuronide => D-glucuronate + p-hydroxyphenylpropionic acid  (periplasm)

123. Phenacetin Glucuronide beta-glucuronidase  extracellular, periplasmatic (PHTN_GLC_GLCAASEepp)
   Water + Phenacetin Glucuronide => N-Hydroxylated Phenacetin + D-glucuronate  (periplasm)

124. Probenecid Acyl Beta-D-Glucuronide beta-glucuronidase  extracellular, periplasmatic (PROB_GLC_GLCAASEepp)
   Water + Probenecid Acyl Beta-D-Glucuronide => D-glucuronate + proton + Probenecid  (periplasm)

125. Prontosil Glucuronide beta-glucuronidase  extracellular, periplasmatic (PRONT_GLC_GLCAASEepp)
   Water + Prontosil Glucuronide => D-glucuronate + Prontosil  (periplasm)

126. Propranolol Glucuronide beta-glucuronidase  extracellular, periplasmatic (PROPL_GLC_GLCAASEepp)
   Water + Propranolol Glucuronide => D-glucuronate + Propranolol  (periplasm)

127. Paroxetine Mii Glucuronide beta-glucuronidase  extracellular, periplasmatic (PRX_MII_GLC_GLCAASEepp)
   Water + Paroxetine Mii Glucuronide => D-glucuronate + proton + Paroxetine Mii  (periplasm)

128. Paroxetine Mi Glucuronide beta-glucuronidase  extracellular, periplasmatic (PRX_MI_GLC_GLCAASEepp)
   Water + Paroxetine Mi Glucuronide => D-glucuronate + proton + Paroxetine Mi  (periplasm)

129. pitavastatin-glucuronide beta-glucuronidase  extracellular, periplasmatic (PTVSTGLUC_GLCAASEepp)
   2 Water + pitavastatin-glucuronide => 2 D-glucuronate + 2 proton + pitavastatin  (periplasm)

130. pravastatin glucuronide beta-glucuronidase  extracellular, periplasmatic (PVSGLUC_GLCAASEepp)
   Water + pravastatin glucuronide => D-glucuronate + pravastatin  (periplasm)

131. Pyrimidine-Nucleoside Phosphorylase (Brivudine) (PYNP_BRV)
   2 Brivudine + O2 + 2 hydrogenphosphate => 2 (E)-5-(2-Bromovinyl)Uracil + 2 alpha-D-Ribose 1-phosphate  (cytosol)
   Genes: 457395.6.3657_17.peg

132. Pyrimidine-Nucleoside Phosphorylase (Sorivudine) (PYNP_SRV)
   hydrogenphosphate + Sorivudine => (E)-5-(2-Bromovinyl)Uracil + alpha-D-Ribose 1-phosphate  (cytosol)
   Genes: 457395.6.3657_17.peg

133. Lactam N-Glucuronide Of R406 beta-glucuronidase  extracellular, periplasmatic (R406_GLC_GLCAASEepp)
   Water + Lactam N-Glucuronide Of R406 => D-glucuronate + proton + R406  (periplasm)

134. Glucuronide R529 beta-glucuronidase  extracellular, periplasmatic (R529_GLC_GLCAASEepp)
   Water + Glucuronide R529 => D-glucuronate + proton + R529  (periplasm)

135. Regorafenib-glucuronide beta-glucuronidase  extracellular, periplasmatic (REGFNB_GLC_GLCAASEepp)
   Water + regorafenib-N-ß-glucuronide => D-glucuronate + proton + Regorafenib  (periplasm)

136. Repaglinide Acyl-Beta-D-Glucuronide beta-glucuronidase  extracellular, periplasmatic (REP_GLC_GLCAASEepp)
   Water + Repaglinide Acyl-Beta-D-Glucuronide => D-glucuronate + proton + Repaglinide  (periplasm)

137. SKF 104557 Carbamyl Glucuronide beta-glucuronidase  extracellular, periplasmatic (RPN_104557_CB_GLC_GLCAASEepp)
   Water + SKF 104557 Carbamyl Glucuronide => Carbon dioxide + D-glucuronate + proton + SKF 104557 (N-Despropyl Ropinirole)  (periplasm)

138. SKF 96990 Glucuronide beta-glucuronidase  extracellular, periplasmatic (RPN_96990_GLC_GLCAASEepp)
   Water + SKF 96990 Glucuronide => D-glucuronate + SKF 96990  (periplasm)

139. SKF 89124 Glucuronide beta-glucuronidase  extracellular, periplasmatic (RPN_OH_GLC_GLCAASEepp)
   Water + SKF 89124 Glucuronide => D-glucuronate + Hydroxy Ropinirole  (periplasm)

140. rosuvastatin-glucuronide beta-glucuronidase  extracellular, periplasmatic (RSVGLUC_GLCAASEepp)
   2 Water + rosuvastatin-glucuronide => 2 D-glucuronate + 2 proton + rosuvastatin  (periplasm)

141. R-6-Hydroxywarfarin Glucuronate beta-glucuronidase  extracellular, periplasmatic (R_6OH_WARF_GLC_GLCAASEepp)
   R-6-Hydroxywarfarin Glucuronate + Water => R-6-Hydroxywarfarin + D-glucuronate + 2 proton  (periplasm)

142. R-7-Hydroxy Warfarin Glucuronate beta-glucuronidase  extracellular, periplasmatic (R_7OH_WARF_GLC_GLCAASEepp)
   R-7-Hydroxy Warfarin Glucuronate + Water => R-7-Hydroxywarfarin + D-glucuronate + 2 proton  (periplasm)

143. R-8-Hydroxywarfarin Glucuronate beta-glucuronidase  extracellular, periplasmatic (R_8OH_WARF_GLC_GLCAASEepp)
   R-8-Hydroxywarfarin Glucuronate + Water => R-8-Hydroxywarfarin + D-glucuronate + 2 proton  (periplasm)

144. SCH 488128 beta-glucuronidase  extracellular, periplasmatic (SCH_488128_GLCAASEepp)
   Water + SCH 488128 => Ezetimibe + D-glucuronate  (periplasm)

145. SCH 57871 Glucuronide beta-glucuronidase  extracellular, periplasmatic (SCH_57871_GLC_GLCAASEepp)
   Water + SCH 57871 Glucuronide => D-glucuronate + SCH 57871  (periplasm)

146. Nw 1689 Acyl Glucuronide beta-glucuronidase  extracellular, periplasmatic (SFND_1689_GLC_GLCAASEepp)
   Water + Nw 1689 Acyl Glucuronide => D-glucuronate + proton + Nw 1689 (N-Dealkylated Safinamide)  (periplasm)

147. Sulfathiazole Glucuronide beta-glucuronidase  extracellular, periplasmatic (SFTZ_GLC_GLCAASEepp)
   Water + Sulfathiazole Glucuronide => D-glucuronate + Sulfathiazole  (periplasm)

148. simvastatin-acyl-glucuronide beta-glucuronidase  extracellular, periplasmatic (SIMVGLUC_GLCAASEepp)
   Water + simvastatin-acyl-glucuronide => D-glucuronate + proton + simvastatin dihydroxy acid form  (periplasm)

149. 2-Sulfamoylacetylphenol Glucuronide beta-glucuronidase  extracellular, periplasmatic (SMAP_GLC_GLCAASEepp)
   Water + 2-Sulfamoylacetylphenol Glucuronide => D-glucuronate + proton + 2-Sulfamoylacetylphenol  (periplasm)

150. SN38 glucuronide beta-glucuronidase  extracellular, periplasmatic (SN38G_GLCAASEepp)
   Water + SN38 glucuronide => D-glucuronate + proton + SN-38  (periplasm)

151. Sulfinpyrazone Glucuronide beta-glucuronidase  extracellular, periplasmatic (SPZ_GLC_GLCAASEepp)
   Water + Sulfinpyrazone Glucuronide => D-glucuronate + Sulfinpyrazone  (periplasm)

152. Sulfinpyrazone Sulfone Glucuronide beta-glucuronidase  extracellular, periplasmatic (SPZ_SFN_GLC_GLCAASEepp)
   Water + Sulfinpyrazone Sulfone Glucuronide => D-glucuronate + Sulfinpyrazone Sulfone  (periplasm)

153. Sitagliptin M3 (Ether Glucuronide Conjugate Of A Hydroxylated Derivative) beta-glucuronidase  extracellular, periplasmatic (STG_M3_GLCAASEepp)
   Water + Sitagliptin M3 (Ether Glucuronide Conjugate Of A Hydroxylated Derivative) => D-glucuronate + Sitagliptin  (periplasm)

154. Sitagliptin M4 (N-Carbomyl Glucuronide Conjugate) beta-glucuronidase  extracellular, periplasmatic (STG_M4_GLCAASEepp)
   Water + proton + Sitagliptin M4 (N-Carbomyl Glucuronide Conjugate) => Carbon dioxide + D-glucuronate + Sitagliptin  (periplasm)

155. S-4-Hydroxywarfarin Glucuronate beta-glucuronidase  extracellular, periplasmatic (S_4OH_WARF_GLC_GLCAASEepp)
   S-4-Hydroxywarfarin Glucuronate + Water => S-4-Hydroxywarfarin + D-glucuronate + 2 proton  (periplasm)

156. S-6-Hydroxywarfarin Glucuronate beta-glucuronidase  extracellular, periplasmatic (S_6OH_WARF_GLC_GLCAASEepp)
   S-6-Hydroxywarfarin Glucuronate + Water => S-6-Hydroxywarfarin + D-glucuronate + 2 proton  (periplasm)

157. N-(2-Methyl-3-Chlorophenyl)-Anthranilic Acid beta-glucuronidase  extracellular, periplasmatic (TAT_GLCAASEepp)
   Water + N-(2-Methyl-3-Chlorophenyl)-Anthranilic Acid => D-glucuronate + proton + Tolfenamic Acid  (periplasm)

158. Troglitazone Glucuronide beta-glucuronidase  extracellular, periplasmatic (TGZ_GLC_GLCAASEepp)
   Water + Troglitazone Glucuronide => D-glucuronate + Troglitazone  (periplasm)

159. N-(2-Hydroxymethyl-3-Chlorophenyl)-Anthranilic Acid beta-glucuronidase  extracellular, periplasmatic (TLF_A_M1_GLCAASEepp)
   Water + N-(2-Hydroxymethyl-3-Chlorophenyl)-Anthranilic Acid => D-glucuronate + proton + Tolfenamic Acid 2  (periplasm)

160. N-(2-Hydroxymethyl-3-Chloro-4-Hydroxyphenyl)-Anthranilic Acid beta-glucuronidase  extracellular, periplasmatic (TLF_A_M2_GLCAASEepp)
   Water + N-(2-Hydroxymethyl-3-Chloro-4-Hydroxyphenyl)-Anthranilic Acid => D-glucuronate + proton + Tolfenamic Acid 2A  (periplasm)

161. N-(2-Formyl-3-Chlorophenyl) Anthranilic Acid beta-glucuronidase  extracellular, periplasmatic (TLF_A_M3_GLCAASEepp)
   Water + N-(2-Formyl-3-Chlorophenyl) Anthranilic Acid => D-glucuronate + proton + Tolfenamic Acid 3  (periplasm)

162. Tolfenamic Acid M4A beta-glucuronidase  extracellular, periplasmatic (TLF_A_M4A_GLCAASEepp)
   Water + Tolfenamic Acid M4A => D-glucuronate + proton + Tolfenamic Acid 1A  (periplasm)

163. N-(2-Methyl-3- Chloro-4-Hydroxyphenyl)-Anthranilic Acid beta-glucuronidase  extracellular, periplasmatic (TLF_A_M4_GLCAASEepp)
   Water + N-(2-Methyl-3- Chloro-4-Hydroxyphenyl)-Anthranilic Acid => D-glucuronate + proton + Tolfenamic Acid 1A  (periplasm)

164. Tolfenamic Acid M5A beta-glucuronidase  extracellular, periplasmatic (TLF_A_M5A_GLCAASEepp)
   Water + Tolfenamic Acid M5A => D-glucuronate + Tolfenamic Acid 1B  (periplasm)

165. Tolfenamic Acid M5B beta-glucuronidase  extracellular, periplasmatic (TLF_A_M5B_GLCAASEepp)
   Water + Tolfenamic Acid M5B => D-glucuronate + N-(2-Methyl-3-Chloro-5-Hydroxyphenyl)-Anthranilic Acid  (periplasm)

166. N-(2-Methyl-3-Chloro-5-Hydroxyphenyl)-Anthranilic Acid beta-glucuronidase  extracellular, periplasmatic (TLF_A_M5_GLCAASEepp)
   Water + N-(2-Methyl-3-Chloro-5-Hydroxyphenyl)-Anthranilic Acid => D-glucuronate + proton + Tolfenamic Acid 1B  (periplasm)

167. N-(2-Carboxy-3-Chlorophenyl)-Anthranilic Acid beta-glucuronidase  extracellular, periplasmatic (TLF_A_M6_GLCAASEepp)
   Water + N-(2-Carboxy-3-Chlorophenyl)-Anthranilic Acid => D-glucuronate + proton + Tolfenamic Acid 4  (periplasm)

168. N-(2-Methyl-3-Chloro-4-Metoxyphenyl)-Anthranilic Acid beta-glucuronidase  extracellular, periplasmatic (TLF_A_M9_GLCAASEepp)
   Water + N-(2-Methyl-3-Chloro-4-Metoxyphenyl)-Anthranilic Acid => D-glucuronate + proton + Tolfenamic Acid 1X  (periplasm)

169. Telmisartan Glucuronide beta-glucuronidase  extracellular, periplasmatic (TLMS_GLC_GLCAASEepp)
   Water + Telmisartan Glucuronide => D-glucuronate + proton + Telmisartan  (periplasm)

170. Tolcapone N-Acetyl Amino Glucuronide beta-glucuronidase  extracellular, periplasmatic (TOLCP_AC_GLC_GLCAASEepp)
   Water + Tolcapone N-Acetyl Amino Glucuronide => D-glucuronate + Tolcapone N-Acetyl Amino Metabolite  (periplasm)

171. Tolcapone Amine Glucuronide beta-glucuronidase  extracellular, periplasmatic (TOLCP_AM_GLC_GLCAASEepp)
   Water + Tolcapone Amine Glucuronide => D-glucuronate + Tolcapone Amine Derivative  (periplasm)

172. Tolcapone 3-Beta-D-Glucuronide beta-glucuronidase  extracellular, periplasmatic (TOLCP_GLC_GLCAASEepp)
   Water + Tolcapone 3-Beta-D-Glucuronide => D-glucuronate + Tolcapone  (periplasm)

173. Tempol 1-O-Glucuronide And 4-O-Glucoside beta-glucuronidase  extracellular, periplasmatic (TPNO_1GLC_4G_GLCAASEepp)
   Water + Tempol 1-O-Glucuronide And 4-O-Glucoside => D-glucuronate + proton + Tempol 4-O-Glucoside  (periplasm)

174. Tempol 4-O-Glucuronide beta-glucuronidase  extracellular, periplasmatic (TPNO_4GLC_GLCAASEepp)
   Water + Tempol 4-O-Glucuronide => D-glucuronate + proton + Tempol Hydroxylamine  (periplasm)

175. thiomethyl-sulphoxide-acetaminophen-glucuronide beta-glucuronidase  extracellular, periplasmatic (TSACMGLUC_GLCAASEepp)
   Water + thiomethyl-sulphoxide-acetaminophen-glucuronide => D-glucuronate + thiomethyl-sulphoxide-conjugate-acetaminophen  (periplasm)

176. Eltrombopag M3 (Glucuronide Conjugate) beta-glucuronidase  extracellular, periplasmatic (ELTR_M3_GLCAASEepp)
   2 S-Adenosyl-L-homocysteine [cytosol] + Eltrombopag M3 (Glucuronide Conjugate) [periplasm] + 4 proton [cytosol] + 2 Nicotinamide adenine dinucleotide - reduced [cytosol] => 2 S-Adenosyl-L-methionine [cytosol] + D-glucuronate [periplasm] + 2 Nicotinamide adenine dinucleotide [cytosol] + Sb-611855 (Intermediate Of M3) [periplasm]

177. glucuronide-conjugate of 3-methoxy-acetaminophen beta-glucuronidase  extracellular, periplasmatic (GLC3MEACP_GLCAASEepp)
   S-Adenosyl-L-methionine [cytosol] + glucuronide-conjugate of 3-methoxy-acetaminophen [periplasm] + Water [periplasm] => 3-methoxy-acetaminophen [periplasm] + S-Adenosyl-L-homocysteine [cytosol] + D-glucuronate [periplasm] + proton [periplasm]

Genes: 457395.6.2363.peg, 457395.6.3657_17.peg